Reactions with no subsystem in Escherichia coli (genome 562.17622) (part 1 of 4)
Subsystem of BiGGr 562_17622, a genome-scale metabolic model of Escherichia coli (genome 562.17622). It holds 579 reactions and 255 genes.

- ADP alpha-D-glucoside(2-) → ADP(3-) + Glycogen + hydron in the cytosol. Glycogen synthase (ADPGlc), encoded by EPDCJKAB_00294.
- Glycogen + phosphate → D-glucopyranose 1-phosphate(2-) in the cytosol. Glycogen phosphorylase, encoded by EPDCJKAB_00295 or EPDCJKAB_00306.
- Maltoheptaose + phosphate ⇌ D-glucopyranose 1-phosphate(2-) + Maltohexaose in the cytosol. Maltodextrin phosphorylase (maltoheptaose), encoded by EPDCJKAB_00306.
- Maltohexaose + phosphate ⇌ D-glucopyranose 1-phosphate(2-) + Maltopentaose in the cytosol. Maltodextrin phosphorylase (maltohexaose), encoded by EPDCJKAB_00306.
- H2O + Maltopentaose → D-glucopyranose + Maltotetraose in the cytosol. Maltodextrin glucosidase (maltopentaose), encoded by EPDCJKAB_03508.
- H2O + Maltotetraose → D-glucopyranose + Maltotriose in the cytosol. Maltodextrin glucosidase (maltotetraose), encoded by EPDCJKAB_03508.
- H2O + Maltotriose → D-glucopyranose + maltose in the cytosol. Maltodextrin glucosidase (maltotriose), encoded by EPDCJKAB_03508.
- maltose + Maltopentaose → D-glucopyranose + Maltohexaose in the cytosol. Amylomaltase (maltopentaose), encoded by EPDCJKAB_00307.
- H2O + Maltohexaose → D-glucopyranose + Maltopentaose in the cytosol. Maltodextrin glucosidase (maltohexaose), encoded by EPDCJKAB_03508.
- Maltopentaose + phosphate ⇌ D-glucopyranose 1-phosphate(2-) + Maltotetraose in the cytosol. Maltodextrin phosphorylase (maltopentaose), encoded by EPDCJKAB_00306.
- maltose + Maltotetraose → D-glucopyranose + Maltopentaose in the cytosol. Amylomaltase (maltotetraose), encoded by EPDCJKAB_00307.
- maltose + Maltohexaose → D-glucopyranose + Maltoheptaose in the cytosol. Amylomaltase (maltohexaose), encoded by EPDCJKAB_00307.
- H2O + Maltoheptaose → D-glucopyranose + Maltohexaose in the cytosol. Maltodextrin glucosidase (maltoheptaose), encoded by EPDCJKAB_03508.
- maltose + Maltotriose → D-glucopyranose + Maltotetraose in the cytosol. Amylomaltase (maltotriose), encoded by EPDCJKAB_00307.
- Glycogen → Branching glycogen in the cytosol. 1,4-alpha-glucan branching enzyme (glycogen -> bglycogen), encoded by EPDCJKAB_00291.
- Branching glycogen + phosphate → D-glucopyranose 1-phosphate(2-) in the cytosol. Glycogen phosphorylase, encoded by EPDCJKAB_00306 or EPDCJKAB_00295.
- Branching glycogen → Glycogen in the cytosol. 1,4-alpha-glucan branching enzyme (glycogen -> bglycogen), encoded by EPDCJKAB_00292.
- 0.000223 (6R)-10-formyltetrahydrofolate(2-) [cytosol] + 0.000223 2-demethylmenaquinol-8 [cytosol] + 2.5e-05 di-mu-sulfido-diiron(2+) [cytosol] + 0.000248 tetra-mu3-sulfido-tetrairon(2+) [cytosol] + 0.000223 5-Methyltetrahydrofolate [cytosol] + 0.000279 acetyl-CoA(4-) [cytosol] + 0.000223 cobamamide [cytosol] + 0.499149 L-alanine [cytosol] + 0.000223 (S)-S-adenosyl-L-methionine [cytosol] + 0.28742 L-argininium(1+) [cytosol] + 0.234232 L-asparagine [cytosol] + 0.234232 L-aspartate(1-) [cytosol] + 75.5522 ATP(4-) [cytosol] + 2e-06 biotinate [cytosol] + 0.004952 calcium(2+) [cytosol] + 0.000223 chorismate(2-) [cytosol] + 0.004952 chloride [cytosol] + 0.002944 Cardiolipin (tetrahexadecanoyl, n-C16:0) [periplasm] + 0.00229 Cardiolipin (tetrahexadec-9-enoyl, n-C16:1) [periplasm] + 0.00118 Cardiolipin (tetraoctadec-11-enoyl, n-C18:1) [periplasm] + 0.000168 coenzyme A(4-) [cytosol] + 2.4e-05 cobalt(2+) [cytosol] + 0.008151 Core oligosaccharide lipid A [extracellular space] + 0.129799 CTP(4-) [cytosol] + 0.000674 copper(2+) [cytosol] + 0.088988 L-cysteine zwitterion [cytosol] + 0.024805 dATP(4-) [cytosol] + 0.025612 dCTP(4-) [cytosol] + 0.025612 dGTP(4-) [cytosol] + 0.024805 dTTP(4-) [cytosol] + 0.000223 enterobactin [cytosol] + 0.000223 FAD [cytosol] + 0.006388 iron(2+) [cytosol] + 0.007428 iron(3+) [cytosol] + 0.255712 L-glutamine [cytosol] + 0.255712 L-glutamate(1-) [cytosol] + 0.595297 glycine [cytosol] + 0.154187 Glycogen [cytosol] + 0.000223 glutathionate(1-) [cytosol] + 0.209121 GTP(4-) [cytosol] + 70.0288 H2O [cytosol] + 0.000223 ferroheme o(2-) [cytosol] + 0.092056 L-histidine zwitterion [cytosol] + 0.282306 L-isoleucine zwitterion [cytosol] + 0.18569 potassium(1+) [cytosol] + 0.437778 L-leucine zwitterion [cytosol] + 3e-06 Lipoate (protein bound) [cytosol] + 0.333448 L-lysinium(1+) [cytosol] + 3.1e-05 malonyl-CoA(5-) [cytosol] + 0.149336 L-methionine [cytosol] + 0.008253 magnesium(2+) [cytosol] + 0.000223 (6R)-5,10-methylenetetrahydrofolate(2-) [cytosol] + 0.000658 manganese(2+) [cytosol] + 7e-06 molybdate [cytosol] + 7e-06 Molybdopterin cytosine dinucleotide [cytosol] + 7e-06 Molybdopterin guanine dinucleotide [cytosol] + 0.000223 menaquinol-8 [cytosol] + 0.001345 Two linked disacharide tripeptide murein units (uncrosslinked, middle of chain) [periplasm] + 0.000605 Two disacharide linked murein units, tripeptide crosslinked tetrapeptide (A2pm->D-ala) (middle of chain) [periplasm] + 0.005381 Two linked disacharide tetrapeptide murein units (uncrosslinked, middle of chain) [periplasm] + 0.005448 Two disacharide linked murein units, tetrapeptide corsslinked tetrapeptide (A2pm->D-ala) (middle of chain) [periplasm] + 0.000673 Three disacharide linked murein units (tetrapeptide crosslinked tetrapeptide (A2pm->D-ala) & tetrapeptide corsslinked tetrapeptide (A2pm->D-ala)) (middle of chain) [periplasm] + 0.001787 NAD(1-) [cytosol] + 4.5e-05 NADH(2-) [cytosol] + 0.000112 NADP(3-) [cytosol] + 0.000335 NADPH(4-) [cytosol] + 0.012379 ammonium [cytosol] + 0.000307 nickel(2+) [cytosol] + 0.044164 1,2-dihexadecanoyl-sn-glycero-3-phosphoethanolamine zwitterion [periplasm] + 0.03435 Phosphatidylethanolamine (dihexadec-9enoyl, n-C16:1) [periplasm] + 0.017704 Phosphatidylethanolamine (dioctadec-11-enoyl, n-C18:1) [periplasm] + 0.010599 Phosphatidylglycerol (dihexadecanoyl, n-C16:0) [periplasm] + 0.008244 Phosphatidylglycerol (dihexadec-9-enoyl, n-C16:1) [periplasm] + 0.004249 Phosphatidylglycerol (dioctadec-11-enoyl, n-C18:1) [periplasm] + 0.180021 L-phenylalanine zwitterion [cytosol] + 0.000223 ferroheme b(2-) [cytosol] + 0.214798 L-proline [cytosol] + 0.03327 1,4-butanediammonium [cytosol] + 0.000223 pyridoxal 5'-phosphate(2-) [cytosol] + 0.000223 ubiquinol-8 [cytosol] + 0.000223 riboflavin [cytosol] + 0.209684 L-serine [cytosol] + 0.000223 siroheme(8-) [cytosol] + 0.004126 sulfate [cytosol] + 0.006744 spermidine(3+) [cytosol] + 9.8e-05 succinyl-CoA(5-) [cytosol] + 0.000223 (6S)-5,6,7,8-tetrahydrofolate(2-) [cytosol] + 0.000223 thiamine(1+) diphosphate(3-) [cytosol] + 0.246506 L-threonine zwitterion [cytosol] + 0.055234 L-tryptophan zwitterion [cytosol] + 0.133993 L-tyrosine [cytosol] + 5.5e-05 ditrans,polycis-undecaprenyl diphosphate(3-) [cytosol] + 0.140101 UTP(4-) [cytosol] + 0.411184 L-valine zwitterion [cytosol] + 0.000324 zinc(2+) [cytosol] → 75.3772 ADP(3-) [cytosol] + 75.3772 hydron [cytosol] + 75.3732 phosphate [cytosol] + 0.749831 diphosphate(3-) [cytosol]. Biomass reaction, no gene assigned.
- ADP(3-) + Reduced thioredoxin → dADP(3-) + H2O + Oxidized thioredoxin in the cytosol. Ribonucleoside-diphosphate reductase (ADP), encoded by (EPDCJKAB_01230 and EPDCJKAB_01543 and EPDCJKAB_01542) or (EPDCJKAB_04669 and EPDCJKAB_01543 and EPDCJKAB_01542).
- hydron + NADPH(4-) + Oxidized thioredoxin → NADP(3-) + Reduced thioredoxin in the cytosol. Thioredoxin reductase (NADPH), encoded by (EPDCJKAB_03037 and EPDCJKAB_04669) or (EPDCJKAB_01230 and EPDCJKAB_03037).
- CDP(3-) + Reduced thioredoxin → dCDP(3-) + H2O + Oxidized thioredoxin in the cytosol. Ribonucleoside-diphosphate reductase (CDP), encoded by (EPDCJKAB_04669 and EPDCJKAB_01543 and EPDCJKAB_01542) or (EPDCJKAB_01230 and EPDCJKAB_01543 and EPDCJKAB_01542).
- Reduced thioredoxin + UDP(3-) → dUDP(3-) + H2O + Oxidized thioredoxin in the cytosol. Ribonucleoside-diphosphate reductase (UDP), encoded by (EPDCJKAB_04669 and EPDCJKAB_01543 and EPDCJKAB_01542) or (EPDCJKAB_01543 and EPDCJKAB_01542 and EPDCJKAB_01230).
- 3'-phosphonato-5'-adenylyl sulfate(4-) + Reduced thioredoxin → 2 hydron + adenosine 3',5'-bismonophosphate(4-) + sulfite + Oxidized thioredoxin in the cytosol. Phosphoadenylyl-sulfate reductase (thioredoxin), encoded by (EPDCJKAB_01230 and EPDCJKAB_01091) or (EPDCJKAB_04669 and EPDCJKAB_01091).
- ATP(4-) + FMN + hydron → FAD + diphosphate(3-) in the cytosol. FMN adenylyltransferase, encoded by EPDCJKAB_03895.
- L-Glutamyl-tRNA(Glu) + hydron + NADPH(4-) → (S)-4-amino-5-oxopentanoic acid + NADP(3-) + TRNA (Glu) in the cytosol. Glutamyl-tRNA reductase, encoded by EPDCJKAB_02616.
- ATP(4-) + L-glutamate(1-) + TRNA (Glu) → adenosine 5'-monophosphate(2-) + L-Glutamyl-tRNA(Glu) + diphosphate(3-) in the cytosol. Glutamyl-tRNA synthetase, encoded by EPDCJKAB_01389.
- L-glutamate(1-) + H2O + NADP(3-) ⇌ 2-oxoglutarate(2-) + hydron + NADPH(4-) + ammonium in the cytosol. glutamate dehydrogenase (NADP), encoded by EPDCJKAB_02110 or (EPDCJKAB_00506 and EPDCJKAB_00507).
- Acetyl-ACP + hydron + Malonyl-[acyl-carrier protein] → Acyl carrier protein + Acetoacetyl-ACP + CO2 in the cytosol. Beta-ketoacyl-ACP synthase, encoded by EPDCJKAB_01457 or EPDCJKAB_02802.
- Acyl carrier protein + ATP(4-) + tetradecanoate → adenosine 5'-monophosphate(2-) + Myristoyl-ACP (n-C14:0ACP) + diphosphate(3-) in the cytosol. Acyl-[acyl-carrier-protein] synthetase (n-C14:0), encoded by EPDCJKAB_02803 and EPDCJKAB_00979.
- KDO(2)-lipid IV(A) with laurate + Myristoyl-ACP (n-C14:0ACP) → Acyl carrier protein + (Kdo)2-lipid A(6-) (E. coli) in the cytosol. Endotoxin Synthesis (myristoyl transferase), encoded by EPDCJKAB_02021.
- Acyl carrier protein + malonyl-CoA(5-) ⇌ coenzyme A(4-) + Malonyl-[acyl-carrier protein] in the cytosol. Malonyl-CoA-ACP transacylase, encoded by EPDCJKAB_02803 and EPDCJKAB_02805.
- hydron + Malonyl-[acyl-carrier protein] → Acetyl-ACP + CO2 in the cytosol. Malonyl-ACP decarboxylase, encoded by EPDCJKAB_01457.
- Acyl carrier protein + acetyl-CoA(4-) ⇌ Acetyl-ACP + coenzyme A(4-) in the cytosol. Acetyl-CoA ACP transacylase, encoded by EPDCJKAB_02803 and EPDCJKAB_02806.
- Apoprotein + coenzyme A(4-) → Acyl carrier protein + hydron + adenosine 3',5'-bismonophosphate(4-) in the cytosol. Acyl-carrier protein synthase, encoded by EPDCJKAB_01249 or EPDCJKAB_00250.
- Acyl carrier protein + ATP(4-) + myristoleate → adenosine 5'-monophosphate(2-) + diphosphate(3-) + Cis-tetradec-7-enoyl-[acyl-carrier protein] (n-C14:1) in the cytosol. Acyl-[acyl-carrier-protein] synthetase  (n-C14:1), encoded by EPDCJKAB_02803 and EPDCJKAB_00979.
- hydron + Malonyl-[acyl-carrier protein] + Cis-tetradec-7-enoyl-[acyl-carrier protein] (n-C14:1) → 3-oxo-cis-palm-9-eoyl-[acyl-carrier protein] + Acyl carrier protein + CO2 in the cytosol. 3-oxoacyl-[acyl-carrier-protein] synthase (n-C16:1), encoded by EPDCJKAB_01457.
- 3-oxo-cis-palm-9-eoyl-[acyl-carrier protein] + hydron + NADPH(4-) → (R)-3-hydroxy-cis-palm-9-eoyl-[acyl-carrier protein] + NADP(3-) in the cytosol. 3-oxoacyl-[acyl-carrier-protein] reductase (n-C16:1), encoded by EPDCJKAB_02804.
- (R)-3-hydroxy-cis-palm-9-eoyl-[acyl-carrier protein] → H2O + Trans-3-cis-9-palmitoleoyl-[acyl-carrier protein] in the cytosol. 3-hydroxyacyl-[acyl-carrier-protein] dehydratase (n-C16:1), encoded by EPDCJKAB_02926 or EPDCJKAB_03728.
- hydron + NADH(2-) + Trans-3-cis-9-palmitoleoyl-[acyl-carrier protein] → Cis-hexadec-9-enoyl-[acyl-carrier protein] (n-C16:1) + NAD(1-) in the cytosol. Enoyl-[acyl-carrier-protein] reductase (NADH) (n-C16:1), encoded by EPDCJKAB_02462.
- Cis-hexadec-9-enoyl-[acyl-carrier protein] (n-C16:1) + (KDO)2-lipid IVA(6-) → Acyl carrier protein + KDO(2)-lipid IV(A) with palmitoleoyl in the cytosol. Endotoxin Synthesis (palmitoleoyl ACP), encoded by EPDCJKAB_01408.
- Acyl carrier protein + ATP(4-) + hexadecanoate → adenosine 5'-monophosphate(2-) + Palmitoyl-ACP (n-C16:0ACP) + diphosphate(3-) in the cytosol. Acyl-[acyl-carrier-protein] synthetase  (n-C16:0), encoded by EPDCJKAB_02803 and EPDCJKAB_00979.
- sn-glycerol 3-phosphate(2-) + Palmitoyl-ACP (n-C16:0ACP) → 1-palmitoyl-sn-glycerol 3-phosphate(2-) + Acyl carrier protein in the cytosol. Glycerol-3-phosphate acyltransferase (C16:0), encoded by EPDCJKAB_02803 and EPDCJKAB_04378.
- 1-palmitoyl-sn-glycerol 3-phosphate(2-) + Palmitoyl-ACP (n-C16:0ACP) → Acyl carrier protein + 1,2-dihexadecanoyl-sn-glycerol-3-phosphate(2-) in the cytosol. 1-hexadecanoyl-sn-glycerol 3-phosphate O-acyltransferase (n-C16:0), encoded by EPDCJKAB_00702.
- Acyl carrier protein + ATP(4-) + palmitoleate → adenosine 5'-monophosphate(2-) + Cis-hexadec-9-enoyl-[acyl-carrier protein] (n-C16:1) + diphosphate(3-) in the cytosol. Acyl-[acyl-carrier-protein] synthetase  (n-C16:1), encoded by EPDCJKAB_00979 and EPDCJKAB_02803.
- hydron + Cis-hexadec-9-enoyl-[acyl-carrier protein] (n-C16:1) + Malonyl-[acyl-carrier protein] → 3-oxo-cis-vacc-11-enoyl-[acyl-carrier protein] + Acyl carrier protein + CO2 in the cytosol. 3-oxoacyl-[acyl-carrier-protein] synthase (n-C18:1), encoded by EPDCJKAB_02802.
- 3-oxo-cis-vacc-11-enoyl-[acyl-carrier protein] + hydron + NADPH(4-) → (R)-3-hydroxy-cis-vacc-11-enoyl-[acyl-carrier protein] + NADP(3-) in the cytosol. 3-oxoacyl-[acyl-carrier-protein] reductase (n-C18:1), encoded by EPDCJKAB_02804.
- (R)-3-hydroxy-cis-vacc-11-enoyl-[acyl-carrier protein] → H2O + Trans-3-cis-11-vacceoyl-[acyl-carrier protein] in the cytosol. 3-hydroxyacyl-[acyl-carrier-protein] dehydratase (n-C18:1), encoded by EPDCJKAB_02926 or EPDCJKAB_03728.
- hydron + NADH(2-) + Trans-3-cis-11-vacceoyl-[acyl-carrier protein] → NAD(1-) + Cis-octadec-11-enoyl-[acyl-carrier protein] (n-C18:1) in the cytosol. Enoyl-[acyl-carrier-protein] reductase (NADH) (n-C18:1), encoded by EPDCJKAB_02462.
- sn-glycerol 3-phosphate(2-) + Cis-octadec-11-enoyl-[acyl-carrier protein] (n-C18:1) → 1-octadec-11-enoyl-sn-glycerol 3-phosphate + Acyl carrier protein in the cytosol. Glycerol-3-phosphate acyltransferase (C18:1), encoded by EPDCJKAB_02803 and EPDCJKAB_04378.
- 1-octadec-11-enoyl-sn-glycerol 3-phosphate + Cis-octadec-11-enoyl-[acyl-carrier protein] (n-C18:1) → Acyl carrier protein + 1,2-dioctadec-11-enoyl-sn-glycerol 3-phosphate in the cytosol. 1-octadec-7-enoyl-sn-glycerol 3-phosphate O-acyltransferase (n-C18:1), encoded by EPDCJKAB_00702.
- (R)-3-Hydroxytetradecanoyl-[acyl-carrier protein] + UDP-N-acetyl-alpha-D-glucosamine(2-) ⇌ Acyl carrier protein + UDP-3-O-[(3R)-3-hydroxytetradecanoyl]-N-acetylglucosamine(2-) in the cytosol. UDP-N-acetylglucosamine acyltransferase, encoded by EPDCJKAB_02803 and EPDCJKAB_03727.
- Acyl carrier protein + ATP(4-) + oleate → adenosine 5'-monophosphate(2-) + Cis-octadec-11-enoyl-[acyl-carrier protein] (n-C18:1) + diphosphate(3-) in the cytosol. Acyl-[acyl-carrier-protein] synthetase  (n-C18:1), encoded by EPDCJKAB_02803 and EPDCJKAB_00979.
- hydron + Cis-octadec-11-enoyl-[acyl-carrier protein] (n-C18:1) + phosphate → Acyl carrier protein + Octadecanoyl-phosphate (n-C18:1) in the cytosol. Acyl-(acyl carrier protein):phosphate acyltransferase (C18:1), encoded by EPDCJKAB_02803 and EPDCJKAB_02807.
- Acyl carrier protein + ATP(4-) + decanoate → adenosine 5'-monophosphate(2-) + Decanoyl-ACP (n-C10:0ACP) + diphosphate(3-) in the cytosol. Acyl-[acyl-carrier-protein] synthetase  (n-C10:0), encoded by EPDCJKAB_02803 and EPDCJKAB_00979.
- Decanoyl-ACP (n-C10:0ACP) + hydron + Malonyl-[acyl-carrier protein] → 3-Oxododecanoyl-[acyl-carrier protein] + Acyl carrier protein + CO2 in the cytosol. 3-oxoacyl-[acyl-carrier-protein] synthase (n-C12:0), encoded by EPDCJKAB_02802 or EPDCJKAB_01457.
- 3-Oxododecanoyl-[acyl-carrier protein] + hydron + NADPH(4-) ⇌ (R)-3-Hydroxydodecanoyl-[acyl-carrier protein] + NADP(3-) in the cytosol. 3-oxoacyl-[acyl-carrier-protein] reductase (n-C12:0), encoded by EPDCJKAB_02804.
- (R)-3-Hydroxydodecanoyl-[acyl-carrier protein] → H2O + Trans-Dodec-2-enoyl-[acyl-carrier protein] in the cytosol. 3-hydroxyacyl-[acyl-carrier-protein] dehydratase (n-C12:0), encoded by EPDCJKAB_03728 or EPDCJKAB_02926.
- hydron + NADPH(4-) + Trans-Dodec-2-enoyl-[acyl-carrier protein] → Dodecanoyl-ACP (n-C12:0ACP) + NADP(3-) in the cytosol. Enoyl-[acyl-carrier-protein] reductase (NADPH) (n-C12:0), encoded by EPDCJKAB_02462.
- Dodecanoyl-ACP (n-C12:0ACP) + (KDO)2-lipid IVA(6-) → Acyl carrier protein + KDO(2)-lipid IV(A) with laurate in the cytosol. Endotoxin Synthesis (lauroyl transferase), encoded by EPDCJKAB_02842.
- Acyl carrier protein + ATP(4-) + octanoate → adenosine 5'-monophosphate(2-) + Octanoyl-ACP (n-C8:0ACP) + diphosphate(3-) in the cytosol. Acyl-[acyl-carrier-protein] synthetase  (n-C8:0), encoded by EPDCJKAB_02803 and EPDCJKAB_00979.
- hydron + Malonyl-[acyl-carrier protein] + Octanoyl-ACP (n-C8:0ACP) → 3-Oxodecanoyl-[acyl-carrier protein] + Acyl carrier protein + CO2 in the cytosol. 3-oxoacyl-[acyl-carrier-protein] synthase (n-C10:0), encoded by EPDCJKAB_01457 or EPDCJKAB_02802.
- 3-Oxodecanoyl-[acyl-carrier protein] + hydron + NADPH(4-) ⇌ (R)-3-Hydroxydecanoyl-[acyl-carrier protein] + NADP(3-) in the cytosol. 3-oxoacyl-[acyl-carrier-protein] reductase (n-C10:0), encoded by EPDCJKAB_02804.
- (R)-3-Hydroxydecanoyl-[acyl-carrier protein] → H2O + Trans-Dec-2-enoyl-[acyl-carrier protein] in the cytosol. 3-hydroxyacyl-[acyl-carrier-protein] dehydratase (n-C10:0), encoded by EPDCJKAB_02926 or EPDCJKAB_03728.
- Trans-Dec-2-enoyl-[acyl-carrier protein] ⇌ Cis-dec-3-enoyl-[acyl-carrier protein] (n-C10:1) in the cytosol. Trans-2-decenoyl-ACP isomerase, encoded by EPDCJKAB_02926.
- Cis-dec-3-enoyl-[acyl-carrier protein] (n-C10:1) + hydron + Malonyl-[acyl-carrier protein] → 3-oxo-cis-dodec-5-enoyl-[acyl-carrier protein] + Acyl carrier protein + CO2 in the cytosol. 3-oxoacyl-[acyl-carrier-protein] synthase (n-C12:1), encoded by EPDCJKAB_01457.
- 3-oxo-cis-dodec-5-enoyl-[acyl-carrier protein] + hydron + NADPH(4-) → (R)-3-hydroxy-cis-dodec-5-enoyl-[acyl-carrier protein] + NADP(3-) in the cytosol. 3-oxoacyl-[acyl-carrier-protein] reductase (n-C12:1), encoded by EPDCJKAB_02804.
- (R)-3-hydroxy-cis-dodec-5-enoyl-[acyl-carrier protein] → H2O + Trans-3-cis-5-dodecenoyl-[acyl-carrier protein] in the cytosol. 3-hydroxyacyl-[acyl-carrier-protein] dehydratase (n-C12:1), encoded by EPDCJKAB_02926 or EPDCJKAB_03728.
- hydron + NADPH(4-) + Trans-3-cis-5-dodecenoyl-[acyl-carrier protein] → Cis-dodec-5-enoyl-[acyl-carrier protein] (n-C12:1) + NADP(3-) in the cytosol. Enoyl-[acyl-carrier-protein] reductase (NADPH) (n-C12:1), encoded by EPDCJKAB_02462.
- Cis-dodec-5-enoyl-[acyl-carrier protein] (n-C12:1) + hydron + Malonyl-[acyl-carrier protein] → 3-oxo-cis-myristol-7-eoyl-[acyl-carrier protein] + Acyl carrier protein + CO2 in the cytosol. 3-oxoacyl-[acyl-carrier-protein] synthase (n-C14:1), encoded by EPDCJKAB_01457.
- 3-oxo-cis-myristol-7-eoyl-[acyl-carrier protein] + hydron + NADPH(4-) → (R)-3-hydroxy-cis-myristol-7-eoyl-[acyl-carrier protein] + NADP(3-) in the cytosol. 3-oxoacyl-[acyl-carrier-protein] reductase (n-C14:1), encoded by EPDCJKAB_02804.
- (R)-3-hydroxy-cis-myristol-7-eoyl-[acyl-carrier protein] → H2O + Trans-3-cis-7-myristoleoyl-[acyl-carrier protein] in the cytosol. 3-hydroxyacyl-[acyl-carrier-protein] dehydratase (n-C14:1), encoded by EPDCJKAB_02926 or EPDCJKAB_03728.
- hydron + NADPH(4-) + Trans-3-cis-7-myristoleoyl-[acyl-carrier protein] → NADP(3-) + Cis-tetradec-7-enoyl-[acyl-carrier protein] (n-C14:1) in the cytosol. Enoyl-[acyl-carrier-protein] reductase (NADPH) (n-C14:1), encoded by EPDCJKAB_02462.
- sn-glycerol 3-phosphate(2-) + Cis-tetradec-7-enoyl-[acyl-carrier protein] (n-C14:1) → 1-tetradec-7-enoyl-sn-glycerol 3-phosphate + Acyl carrier protein in the cytosol. Glycerol-3-phosphate acyltransferase (C14:1), encoded by EPDCJKAB_02803 and EPDCJKAB_04378.
- 1-tetradec-7-enoyl-sn-glycerol 3-phosphate + Cis-tetradec-7-enoyl-[acyl-carrier protein] (n-C14:1) → Acyl carrier protein + 1,2-ditetradec-7-enoyl-sn-glycerol 3-phosphate in the cytosol. 1-tetradec-7-enoyl-sn-glycerol 3-phosphate O-acyltransferase (n-C14:1), encoded by EPDCJKAB_00702.
- Acyl carrier protein + ATP(4-) + octadecanoate → adenosine 5'-monophosphate(2-) + Octadecanoyl-ACP (n-C18:0ACP) + diphosphate(3-) in the cytosol. Acyl-[acyl-carrier-protein] synthetase  (n-C18:0), encoded by EPDCJKAB_02803 and EPDCJKAB_00979.
- sn-glycerol 3-phosphate(2-) + Octadecanoyl-ACP (n-C18:0ACP) → 1-stearoyl-sn-glycero-3-phosphate(2-) + Acyl carrier protein in the cytosol. Glycerol-3-phosphate acyltransferase (C18:0), encoded by EPDCJKAB_02803 and EPDCJKAB_04378.
- 1-stearoyl-sn-glycero-3-phosphate(2-) + Octadecanoyl-ACP (n-C18:0ACP) → Acyl carrier protein + 1,2-dioctadecanoyl-sn-glycerol 3-phosphate in the cytosol. 1-octadecanoyl-sn-glycerol 3-phosphate O-acyltransferase (n-C18:0), encoded by EPDCJKAB_00702.
- Acyl carrier protein + ATP(4-) + dodecanoate → adenosine 5'-monophosphate(2-) + Dodecanoyl-ACP (n-C12:0ACP) + diphosphate(3-) in the cytosol. Acyl-[acyl-carrier-protein] synthetase  (n-C12:0), encoded by EPDCJKAB_02803 and EPDCJKAB_00979.
- 1-lauroyl-sn-glycerol 3-phosphate(2-) + Dodecanoyl-ACP (n-C12:0ACP) → Acyl carrier protein + 1,2-didodecanoyl-sn-glycerol 3-phosphate in the cytosol. 1-tetradecanoyl-sn-glycerol 3-phosphate O-acyltransferase (n-C12:0), encoded by EPDCJKAB_00702.
- H2O + 1,2-didodecanoyl-sn-glycerol 3-phosphate → 1,2-dilauroyl-sn-glycerol + phosphate in the cytosol. Phosphatidate phosphatase (n-C12:0), encoded by EPDCJKAB_02473.
- 1,2-dilauroyl-sn-glycerol + ATP(4-) → ADP(3-) + hydron + 1,2-didodecanoyl-sn-glycerol 3-phosphate in the cytosol. Diacylglycerol kinase (n-C12:0), encoded by EPDCJKAB_04377.
- CTP(4-) + hydron + 1,2-didodecanoyl-sn-glycerol 3-phosphate → CDP-1,2-didodecanoylglycerol + diphosphate(3-) in the cytosol. CDP-diacylglycerol synthetase (n-C12:0), encoded by EPDCJKAB_03733.
- CDP-1,2-didodecanoylglycerol + sn-glycerol 3-phosphate(2-) → cytidine 5'-monophosphate(2-) + hydron + Phosphatidylglycerophosphate (didodecanoyl, n-C12:0) in the cytosol. Phosphatidylglycerol synthase (n-C12:0), encoded by EPDCJKAB_01906.
- H2O + Phosphatidylglycerophosphate (didodecanoyl, n-C12:0) → Phosphatidylglycerol (didodecanoyl, n-C12:0) + phosphate in the cytosol. Phosphatidylglycerol phosphate phosphatase (n-C14:0), encoded by EPDCJKAB_03493 or EPDCJKAB_02473.
- 2-Acyl-sn-glycero-3-phosphoglycerol (n-C12:0) + Phosphatidylglycerol (didodecanoyl, n-C12:0) → Acyl phosphatidylglycerol (n-C12:0) + sn-glycero-3-phosphoglycerol(1-) in the cytosol. Lysophospholipase L2 (acyltransferase, 2-acyl-glycerophosphoglycerol, n-C12:0), encoded by EPDCJKAB_04622.
- 2-Acyl-sn-glycero-3-phosphoethanolamine (n-C12:0) + Phosphatidylglycerol (didodecanoyl, n-C12:0) → Acyl phosphatidylglycerol (n-C12:0) + glycerophosphatidylethanolamine in the cytosol. Lysophospholipase L2 (acyltransferase, 2-acyl-glycerophosphoethanolamine, n-C12:0), encoded by EPDCJKAB_04622.
- FAD + hydron + NADH(2-) → FADH2(2-) + NAD(1-) in the cytosol. FAD reductase, encoded by EPDCJKAB_04586.
- FADH2(2-) + 2 iron(3+) → FAD + 2 iron(2+) + 2 hydron in the cytosol. Fe(III) reduction, encoded by EPDCJKAB_04586.
- iron(2+) + Sirohydrochlorin → 3 hydron + siroheme(8-) in the cytosol. Sirohydrochlorin ferrochelatase, encoded by EPDCJKAB_00350.
- FMN + hydron + NADPH(4-) → FMNH2(2-) + NADP(3-) in the cytosol. FMN reductase, encoded by EPDCJKAB_04586 or EPDCJKAB_02936 or (EPDCJKAB_01089 and EPDCJKAB_01090).
- FMNH2(2-) + isethionate + dioxygen → FMN + (Z)-1,2-ethenediol + H2O + hydron + sulfite in the cytosol. FMNH2-dependent monooxygenase, encoded by EPDCJKAB_02938.
- FMN + H2O → phosphate + riboflavin in the cytosol. Acid phosphatase (FMN), encoded by EPDCJKAB_04636 or EPDCJKAB_03465 or EPDCJKAB_03081.
- ATP(4-) + riboflavin → ADP(3-) + FMN + hydron in the cytosol. Riboflavin kinase, encoded by EPDCJKAB_03895.
- FMN + hydron + NADH(2-) → FMNH2(2-) + NAD(1-) in the cytosol. FMN reductase, encoded by EPDCJKAB_02936 or EPDCJKAB_04586.
- ethanesulfonate + FMNH2(2-) + dioxygen → acetaldehyde + FMN + H2O + hydron + sulfite in the cytosol. FMNH2-dependent monooxygenase (ethanesulfonate), encoded by EPDCJKAB_02938.
- 2 hydron + (6R)-5,10-methylenetetrahydrofolate(2-) + NADH(2-) → 5-Methyltetrahydrofolate + NAD(1-) in the cytosol. 5,10-methylenetetrahydrofolate reductase (NADH), encoded by EPDCJKAB_04487.
- 5-Methyltetrahydrofolate + L-homocysteine zwitterion → hydron + L-methionine + (6S)-5,6,7,8-tetrahydrofolate(2-) in the cytosol. Methionine synthase, encoded by EPDCJKAB_04408 or EPDCJKAB_04618.
- acetyl-CoA(4-) + hydron + Malonyl-[acyl-carrier protein] → Acetoacetyl-ACP + CO2 + coenzyme A(4-) in the cytosol. Beta-ketoacyl-ACP synthase (2), encoded by EPDCJKAB_02806.
- Acetoacetyl-ACP + hydron + NADPH(4-) ⇌ (3R)-3-Hydroxyacyl-[acyl-carrier protein] + NADP(3-) in the cytosol. 3-oxoacyl-[acyl-carrier-protein] reductase (n-C4:0), encoded by EPDCJKAB_02804.
- (3R)-3-Hydroxyacyl-[acyl-carrier protein] → But-2-enoyl-[acyl-carrier protein] + H2O in the cytosol. 3-hydroxyacyl-[acyl-carrier-protein] dehydratase (n-C4:0), encoded by EPDCJKAB_02926 or EPDCJKAB_03728.
- But-2-enoyl-[acyl-carrier protein] + hydron + NADPH(4-) → Butyryl-ACP (n-C4:0ACP) + NADP(3-) in the cytosol. Enoyl-[acyl-carrier-protein] reductase (NADPH) (n-C4:0), encoded by EPDCJKAB_02462.
- Butyryl-ACP (n-C4:0ACP) + hydron + Malonyl-[acyl-carrier protein] → 3-Oxohexanoyl-[acyl-carrier protein] + Acyl carrier protein + CO2 in the cytosol. 3-oxoacyl-[acyl-carrier-protein] synthase (n-C6:0), encoded by EPDCJKAB_02802 or EPDCJKAB_01457.
- 3-Oxohexanoyl-[acyl-carrier protein] + hydron + NADPH(4-) ⇌ (R)-3-Hydroxyhexanoyl-[acyl-carrier protein] + NADP(3-) in the cytosol. 3-oxoacyl-[acyl-carrier-protein] reductase (n-C6:0), encoded by EPDCJKAB_02804.
- (R)-3-Hydroxyhexanoyl-[acyl-carrier protein] → H2O + Trans-Hex-2-enoyl-[acyl-carrier protein] in the cytosol. 3-hydroxyacyl-[acyl-carrier-protein] dehydratase (n-C6:0), encoded by EPDCJKAB_02926 or EPDCJKAB_03728.
- hydron + NADPH(4-) + Trans-Hex-2-enoyl-[acyl-carrier protein] → Hexanoyl-ACP (n-C6:0ACP) + NADP(3-) in the cytosol. Enoyl-[acyl-carrier-protein] reductase (NADPH) (n-C6:0), encoded by EPDCJKAB_02462.
- hydron + Hexanoyl-ACP (n-C6:0ACP) + Malonyl-[acyl-carrier protein] → 3-Oxooctanoyl-[acyl-carrier protein] + Acyl carrier protein + CO2 in the cytosol. 3-oxoacyl-[acyl-carrier-protein] synthase (n-C8:0), encoded by EPDCJKAB_01457 or EPDCJKAB_02802.
- 3-Oxooctanoyl-[acyl-carrier protein] + hydron + NADPH(4-) ⇌ (R)-3-Hydroxyoctanoyl-[acyl-carrier protein] + NADP(3-) in the cytosol. 3-oxoacyl-[acyl-carrier-protein] reductase (n-C8:0), encoded by EPDCJKAB_02804.
- (R)-3-Hydroxyoctanoyl-[acyl-carrier protein] → H2O + Trans-Oct-2-enoyl-[acyl-carrier protein] in the cytosol. 3-hydroxyacyl-[acyl-carrier-protein] dehydratase (n-C8:0), encoded by EPDCJKAB_02926 or EPDCJKAB_03728.
- hydron + NADPH(4-) + Trans-Oct-2-enoyl-[acyl-carrier protein] → NADP(3-) + Octanoyl-ACP (n-C8:0ACP) in the cytosol. Enoyl-[acyl-carrier-protein] reductase (NADPH) (n-C8:0), encoded by EPDCJKAB_02462.
- H2O + Octanoyl-ACP (n-C8:0ACP) → Acyl carrier protein + hydron + octanoate in the cytosol. Fatty-acyl-ACP hydrolase, encoded by EPDCJKAB_03507.
- CTP(4-) + hydron + 1,2-dihexadec-9-enoyl-sn-glycerol 3-phosphate → CDP-1,2-dihexadec-9-enoylglycerol + diphosphate(3-) in the cytosol. CDP-diacylglycerol synthetase (n-C16:1), encoded by EPDCJKAB_03733.
- CDP-1,2-dihexadec-9-enoylglycerol + H2O → cytidine 5'-monophosphate(2-) + 2 hydron + 1,2-dihexadec-9-enoyl-sn-glycerol 3-phosphate in the cytosol. CDP-Diacylglycerol pyrophostatase (n-C16:1), encoded by EPDCJKAB_04512.
- H2O + 1,2-dihexadec-9-enoyl-sn-glycerol 3-phosphate → 1,2-di-palmitoleoyl-2-sn-glycerol + phosphate in the cytosol. Phosphatidate phosphatase (n-C16:1), encoded by EPDCJKAB_02473.
- 1,2-di-palmitoleoyl-2-sn-glycerol + ATP(4-) → ADP(3-) + hydron + 1,2-dihexadec-9-enoyl-sn-glycerol 3-phosphate in the cytosol. Diacylglycerol kinase (n-C16:1), encoded by EPDCJKAB_04377.
- ADP(3-) + Glutaredoxin (reduced) → dADP(3-) + Glutaredoxin (oxidized) + H2O in the cytosol. Ribonucleoside-diphosphate reductase (ADP) (glutaredoxin), encoded by (EPDCJKAB_01177 and EPDCJKAB_01176 and EPDCJKAB_02832) or (EPDCJKAB_01177 and EPDCJKAB_01176 and EPDCJKAB_00100) or (EPDCJKAB_03076 and EPDCJKAB_01177 and EPDCJKAB_01176) or (EPDCJKAB_01177 and EPDCJKAB_01176 and EPDCJKAB_02216).
- Glutaredoxin (oxidized) + 2 glutathionate(1-) → Glutaredoxin (reduced) + glutathione disulfide(2-) in the cytosol. Glutaredoxin reductase, encoded by EPDCJKAB_02832 or EPDCJKAB_00100 or EPDCJKAB_02216 or EPDCJKAB_03076.
- CDP(3-) + Glutaredoxin (reduced) → dCDP(3-) + Glutaredoxin (oxidized) + H2O in the cytosol. Ribonucleoside-diphosphate reductase (CDP) (glutaredoxin), encoded by (EPDCJKAB_03076 and EPDCJKAB_01177 and EPDCJKAB_01176) or (EPDCJKAB_01177 and EPDCJKAB_01176 and EPDCJKAB_00100) or (EPDCJKAB_01177 and EPDCJKAB_01176 and EPDCJKAB_02832) or (EPDCJKAB_01177 and EPDCJKAB_01176 and EPDCJKAB_02216).
- Glutaredoxin (reduced) + UDP(3-) → dUDP(3-) + Glutaredoxin (oxidized) + H2O in the cytosol. Ribonucleoside-diphosphate reductase (UDP) (glutaredoxin), encoded by (EPDCJKAB_03076 and EPDCJKAB_01177 and EPDCJKAB_01176) or (EPDCJKAB_01177 and EPDCJKAB_01176 and EPDCJKAB_00100) or (EPDCJKAB_01177 and EPDCJKAB_01176 and EPDCJKAB_02216) or (EPDCJKAB_01177 and EPDCJKAB_01176 and EPDCJKAB_02832).
- Glutaredoxin (reduced) + 3'-phosphonato-5'-adenylyl sulfate(4-) → Glutaredoxin (oxidized) + 2 hydron + adenosine 3',5'-bismonophosphate(4-) + sulfite in the cytosol. Phosphoadenylyl-sulfate reductase (glutaredoxin), encoded by (EPDCJKAB_00100 and EPDCJKAB_01091) or (EPDCJKAB_03076 and EPDCJKAB_01091) or (EPDCJKAB_02832 and EPDCJKAB_01091) or (EPDCJKAB_02216 and EPDCJKAB_01091).
- CTP(4-) + hydron + 1,2-dioctadec-11-enoyl-sn-glycerol 3-phosphate → CDP-1,2-dioctadec-11-enoylglycerol + diphosphate(3-) in the cytosol. CDP-diacylglycerol synthetase (n-C18:1), encoded by EPDCJKAB_03733.
- CDP-1,2-dioctadec-11-enoylglycerol + H2O → cytidine 5'-monophosphate(2-) + 2 hydron + 1,2-dioctadec-11-enoyl-sn-glycerol 3-phosphate in the cytosol. CDP-Diacylglycerol pyrophostatase (n-C18:1), encoded by EPDCJKAB_04512.
- H2O + 1,2-dioctadec-11-enoyl-sn-glycerol 3-phosphate → 1,2-di-[(11Z)-octadecenoyl]glycerol + phosphate in the cytosol. Phosphatidate phosphatase (n-C18:1), encoded by EPDCJKAB_02473.
- 1,2-di-[(11Z)-octadecenoyl]glycerol + ATP(4-) → ADP(3-) + hydron + 1,2-dioctadec-11-enoyl-sn-glycerol 3-phosphate in the cytosol. Diacylglycerol kinase (n-C18:1), encoded by EPDCJKAB_04377.
- hydron + NADH(2-) + Trans-3-cis-7-myristoleoyl-[acyl-carrier protein] → NAD(1-) + Cis-tetradec-7-enoyl-[acyl-carrier protein] (n-C14:1) in the cytosol. Enoyl-[acyl-carrier-protein] reductase (NADH) (n-C14:1), encoded by EPDCJKAB_02462.
- H2O + Cis-tetradec-7-enoyl-[acyl-carrier protein] (n-C14:1) → Acyl carrier protein + hydron + myristoleate in the cytosol. Fatty-acyl-ACP hydrolase, encoded by EPDCJKAB_03507.
- hydron + NADPH(4-) + Trans-3-cis-11-vacceoyl-[acyl-carrier protein] → NADP(3-) + Cis-octadec-11-enoyl-[acyl-carrier protein] (n-C18:1) in the cytosol. Enoyl-[acyl-carrier-protein] reductase (NADPH) (n-C18:1), encoded by EPDCJKAB_02462.
- 3-Oxotetradecanoyl-[acyl-carrier protein] + hydron + NADPH(4-) ⇌ (R)-3-Hydroxytetradecanoyl-[acyl-carrier protein] + NADP(3-) in the cytosol. 3-oxoacyl-[acyl-carrier-protein] reductase (n-C14:0), encoded by EPDCJKAB_02804.
- (R)-3-Hydroxytetradecanoyl-[acyl-carrier protein] + UDP-3-O-[(3R)-3-hydroxytetradecanoyl]-alpha-D-glucosamine(1-) → Acyl carrier protein + hydron + UDP-2,3-bis(3-hydroxytetradecanoyl)glucosamine in the cytosol. UDP-3-O-(3-hydroxymyristoyl)glucosamine acyltransferase, encoded by EPDCJKAB_03729.
- H2O + UDP-2,3-bis(3-hydroxytetradecanoyl)glucosamine → 2 hydron + lipid X(2-) + uridine 5'-monophosphate(2-) in the cytosol. UDP-sugar hydrolase, encoded by EPDCJKAB_03385.
- CTP(4-) + hydron + 1,2-dimyrsitoylphosphatidate(2-) → CDP-1,2-ditetradecanoylglycerol + diphosphate(3-) in the cytosol. CDP-diacylglycerol synthetase (n-C14:0), encoded by EPDCJKAB_03733.
- CDP-1,2-ditetradecanoylglycerol + L-serine → cytidine 5'-monophosphate(2-) + hydron + Phosphatidylserine (ditetradecanoyl, n-C14:0) in the cytosol. Phosphatidylserine syntase (n-C14:0), encoded by EPDCJKAB_01227.
- hydron + Phosphatidylserine (ditetradecanoyl, n-C14:0) → CO2 + Phosphatidylethanolamine (ditetradecanoyl, n-C14:0) in the cytosol. Phosphatidylserine decarboxylase (n-C14:0), encoded by EPDCJKAB_04218.
- CTP(4-) + hydron + 1,2-dioctadecanoyl-sn-glycerol 3-phosphate → CDP-1,2-dioctadecanoylglycerol + diphosphate(3-) in the cytosol. CDP-diacylglycerol synthetase (n-C18:0), encoded by EPDCJKAB_03733.
- CDP-1,2-dioctadecanoylglycerol + sn-glycerol 3-phosphate(2-) → cytidine 5'-monophosphate(2-) + hydron + Phosphatidylglycerophosphate (dioctadecanoyl, n-C18:0) in the cytosol. Phosphatidylglycerol synthase (n-C18:0), encoded by EPDCJKAB_01906.
- H2O + Phosphatidylglycerophosphate (dioctadecanoyl, n-C18:0) → Phosphatidylglycerol (dioctadecanoyl, n-C18:0) + phosphate in the cytosol. Phosphatidylglycerol phosphate phosphatase (n-C18:0), encoded by EPDCJKAB_03493 or EPDCJKAB_02473.
- 2-Acyl-sn-glycero-3-phosphoglycerol (n-C18:0) + Phosphatidylglycerol (dioctadecanoyl, n-C18:0) → Acyl phosphatidylglycerol (n-C18:0) + sn-glycero-3-phosphoglycerol(1-) in the cytosol. Lysophospholipase L2 (acyltransferase, 2-acyl-glycerophosphoglycerol, n-C18:0), encoded by EPDCJKAB_04622.
- 2-octadecanoyl-sn-glycero-3-phosphoethanolamine + Phosphatidylglycerol (dioctadecanoyl, n-C18:0) → Acyl phosphatidylglycerol (n-C18:0) + glycerophosphatidylethanolamine in the cytosol. Lysophospholipase L2 (acyltransferase, 2-acyl-glycerophosphoethanolamine, n-C18:0), encoded by EPDCJKAB_04622.
- CTP(4-) + hydron + 1,2-ditetradec-7-enoyl-sn-glycerol 3-phosphate → CDP-1,2-ditetradec-7-enoylglycerol + diphosphate(3-) in the cytosol. CDP-diacylglycerol synthetase (n-C14:1), encoded by EPDCJKAB_03733.
- CDP-1,2-ditetradec-7-enoylglycerol + H2O → cytidine 5'-monophosphate(2-) + 2 hydron + 1,2-ditetradec-7-enoyl-sn-glycerol 3-phosphate in the cytosol. CDP-Diacylglycerol pyrophostatase (n-C14:1), encoded by EPDCJKAB_04512.
- H2O + 1,2-ditetradec-7-enoyl-sn-glycerol 3-phosphate → 1,2-di-(7Z-tetradecenoyl)-sn-glycerol + phosphate in the cytosol. Phosphatidate phosphatase (n-C14:1), encoded by EPDCJKAB_02473.
- 1,2-di-(7Z-tetradecenoyl)-sn-glycerol + ATP(4-) → ADP(3-) + hydron + 1,2-ditetradec-7-enoyl-sn-glycerol 3-phosphate in the cytosol. Diacylglycerol kinase (n-C14:1), encoded by EPDCJKAB_04377.
- hydron + NADH(2-) + Trans-octadec-2-enoyl-[acyl-carrier protein] → NAD(1-) + Octadecanoyl-ACP (n-C18:0ACP) in the cytosol. Enoyl-[acyl-carrier-protein] reductase (NADH) (n-C18:0), encoded by EPDCJKAB_02462.
- hydron + Octadecanoyl-ACP (n-C18:0ACP) + phosphate → Acyl carrier protein + Octadecanoyl-phosphate (n-C18:0) in the cytosol. Acyl-(acyl carrier protein):phosphate acyltransferase (C18:0), encoded by EPDCJKAB_02803 and EPDCJKAB_02807.